Results_SteadyCom_auxotrophy_ammonia_depletion (Riemer1818/cattlelyst_models_2021): Reactions with no subsystem (part 8 of 11)
Organism: an organism or community that the file does not name
2026 reactions and 1396 genes.

1318. R01652 (Prxn01208[c0])
   H plus + 2 isopropyl 3 oxosuccinate → CO2 + 4MOP  (cytosol)
   Genes: fig|266.10.peg.1306

1319. ATP thymidine 5 phosphotransferase (Prxn01143[c0])
   ATP + Thymidine ⇌ H plus + ADP + dTMP  (cytosol)
   Genes: fig|266.10.peg.1605

1320. 3S 3 Hydroxyacyl CoA NAD plus oxidoreductase (Prxn06037[c0])
   NAD + S 3 Hydroxyacyl CoA ⇌ H plus + NADH + 3 Oxoacyl CoA  (cytosol)
   Genes: fig|266.10.peg.1267 or fig|266.10.peg.4599 or fig|266.10.peg.3751 or fig|266.10.peg.3712 or fig|266.10.peg.661 or fig|266.10.peg.2924

1321. 1 5 Phosphoribosyl 5 amino 4 N succinocarboxamide imidazole AMP lyase (Prxn03136[c0])
   SAICAR ⇌ H plus + Fumarate + AICAR  (cytosol)
   Genes: fig|266.10.peg.3619 or fig|266.10.peg.3619

1322. Isocitrate NADP plus oxidoreductase (Prxn01387[c0])
   NADP + Isocitrate ⇌ H plus + NADPH + Oxalosuccinate  (cytosol)
   Genes: fig|266.10.peg.261

1323. R08192 (Prxn11727[c0])
   H2O + 11Z 14Z 17Z Icosatrienoyl CoA ⇌ 2 H plus + CoA + ETA  (cytosol)
   Genes: fig|266.10.peg.2615

1324. Dimethylallyl diphosphate aspulvinone E dimethylallyltransferase (Prxn02693[c0])
   2 DMAPP + Aspulvinone E ⇌ 2 PPi + 2 H plus + Aspulvinone H  (cytosol)
   Genes: fig|266.10.peg.4171

1325. 2 Formamido N1 5 phosphoribosylacetamidine cyclo ligase ADP forming (Prxn02937[c0])
   ATP + 5 Phosphoribosylformylglycinamidine ⇌ H plus + ADP + Phosphate + AIR  (cytosol)
   Genes: fig|266.10.peg.1997 or fig|266.10.peg.1997

1326. Lysophospholipase L1 2 acylglycerophosphoglycerol n C12 0 periplasm (Prxn08810[c0])
   H2O + 1 Acyl sn glycero 3 phosphoglycerol dodecanoyl ⇌ H plus + ddca + Glycerophosphoglycerol  (cytosol)
   Genes: fig|266.10.peg.1517

1327. N Formyl L kynurenine amidohydrolase (Prxn01437[c0])
   H2O + N Formylkynurenine ⇌ H plus + Formate + L Kynurenine  (cytosol)
   Genes: fig|266.10.peg.4488

1328. N Formyl L aspartate amidohydrolase (Prxn00376[c0])
   H2O + N Formyl L aspartate ⇌ L Aspartate + Formate  (cytosol)
   Genes: fig|266.10.peg.806

1329. L Aspartic acid oxygen oxidoreductase deaminating (Prxn00262[c0])
   H2O + L Aspartate + O2 → Oxaloacetate + NH3 + H2O2  (cytosol)
   Genes: fig|266.10.peg.3587

1330. propanoyl CoA oxaloacetate C propanoyltransferase thioester hydrolysing 1 carboxyethyl forming (Prxn00679[c0])
   H2O + Oxaloacetate + Propionyl CoA → H plus + CoA + 2 Methylcitrate  (cytosol)
   Genes: fig|266.10.peg.1894 or fig|266.10.peg.1876

1331. Lysophospholipase L2 2 acylglycerophosphotidate n C14 0 (Prxn08818[c0])
   H2O + 2 tetradecanoyl sn glycerol 3 phosphate ⇌ 2 H plus + Glycerol 3 phosphate + Myristic acid  (cytosol)
   Genes: fig|266.10.peg.1517

1332. 3 Hydroxybutanoate NAD plus oxidoreductase (Prxn00992[c0])
   NAD + R 3 Hydroxybutanoate ⇌ H plus + NADH + Acetoacetate  (cytosol)
   Genes: fig|266.10.peg.659 or fig|266.10.peg.4406 or fig|266.10.peg.4594

1333. CDP diacylglycerol synthetase n C18 1 (Prxn08312[c0])
   CTP + 1 2 dioctadec 11 enoyl sn glycerol 3 phosphate ⇌ PPi + H plus + CDP 1 2 dioctadec 11 enoylglycerol  (cytosol)
   Genes: fig|266.10.peg.3778 or fig|266.10.peg.2071

1334. ATP pyridoxine 5 phosphotransferase (Prxn01396[c0])
   ATP + Pyridoxol ⇌ H plus + ADP + Pyridoxine phosphate  (cytosol)
   Genes: fig|266.10.peg.1803 or fig|266.10.peg.3613

1335. ATP dUMP phosphotransferase (Prxn01517[c0])
   H plus + ATP + dUMP ⇌ ADP + dUDP  (cytosol)
   Genes: fig|266.10.peg.2068 or fig|266.10.peg.2007

1336. R04632 (Prxn06750[c0])
   CMP N acetylneuraminate + GM2 ⇌ H plus + CMP + GD2  (cytosol)
   Genes: fig|266.10.peg.1348

1337. ATP pyridoxal 5 phosphotransferase (Prxn01807[c0])
   ATP + PM ⇌ H plus + ADP + Pyridoxamine phosphate  (cytosol)
   Genes: fig|266.10.peg.3613 or fig|266.10.peg.1803

1338. Deoxycytidine aminohydrolase (Prxn01800[c0])
   H plus + H2O + Deoxycytidine → NH3 + Deoxyuridine  (cytosol)
   Genes: fig|266.10.peg.4999 or fig|266.10.peg.4615 or fig|266.10.peg.2264 or fig|266.10.peg.3275 or fig|266.10.peg.102

1339. deoxyuridine orthophosphate 2 deoxy D ribosyltransferase (Prxn01799[c0])
   Phosphate + Deoxyuridine ⇌ Uracil + deoxyribose 1 phosphate  (cytosol)
   Genes: fig|266.10.peg.1217

1340. Deoxyadenosine orthophosphate ribosyltransferase (Prxn01859[c0])
   Phosphate + Deoxyadenosine ⇌ Adenine + deoxyribose 1 phosphate  (cytosol)
   Genes: fig|266.10.peg.1217

1341. AMP phosphoribohydrolase (Prxn00131[c0])
   H2O + AMP ⇌ ribose 5 phosphate + Adenine  (cytosol)
   Genes: fig|266.10.peg.1343

1342. ADP D ribose 5 phosphate adenylyltransferase (Prxn00773[c0])
   ADP + ribose 5 phosphate ⇌ Phosphate + ADPribose  (cytosol)
   Genes: fig|266.10.peg.3396

1343. ADP ribose ribophosphohydrolase (Prxn00775[c0])
   H2O + ADPribose → 2 H plus + AMP + ribose 5 phosphate  (cytosol)
   Genes: fig|266.10.peg.2679 or fig|266.10.peg.1930

1344. salicylaldehyde NAD plus oxidoreductase (Prxn02107[c0])
   H2O + NAD + Salicylaldehyde ⇌ 2 H plus + NADH + SALC  (cytosol)
   Genes: fig|266.10.peg.2539

1345. CDP diacylglycerol synthetase n C16 0 (Prxn08309[c0])
   CTP + 1 2 dihexadecanoyl sn glycerol 3 phosphate ⇌ PPi + H plus + CDP 1 2 dihexadecanoylglycerol  (cytosol)
   Genes: fig|266.10.peg.3778 or fig|266.10.peg.2071

1346. isopentenyl diphosphate NADP plus oxidoreductase (Prxn04113[c0])
   H plus + NADPH + 1 Hydroxy 2 methyl 2 butenyl 4 diphosphate → H2O + NADP + Isopentenyldiphosphate  (cytosol)
   Genes: fig|266.10.peg.3220

1347. Undecaprenyl diphosphate synthase (Prxn09345[c0])
   8 Isopentenyldiphosphate + Farnesyldiphosphate ⇌ 8 PPi + 8 H plus + Bactoprenyl diphosphate  (cytosol)
   Genes: fig|266.10.peg.2070

1348. acetyl CoA L histidine N acetyltransferase (Prxn00861[c0])
   Acetyl CoA + L Histidine ⇌ H plus + CoA + N Acetyl L histidine  (cytosol)
   Genes: fig|266.10.peg.1526

1349. L serine hydro lyase adding hydrogen sulfide L cysteine forming (Prxn05909[c0])
   H plus + L Serine + H2S ⇌ H2O + L Cysteine  (cytosol)
   Genes: fig|266.10.peg.1931

1350. 4 Phosphopantothenate L cysteine ligase (Prxn12512[c0])
   ATP + L Cysteine + 4 phosphopantothenate → PPi + 2 H plus + AMP + R 4 Phosphopantothenoyl L cysteine  (cytosol)
   Genes: fig|266.10.peg.2036

1351. 3 phospho D glycerate 1 2 phosphomutase (Prxn01216[c0])
   H plus + 1 3 Bisphospho D glycerate ⇌ DPG  (cytosol)
   Genes: fig|266.10.peg.4947 or fig|266.10.peg.4692

1352. R03298 (Prxn02362[c0])
   ATP + DPG ⇌ H plus + ADP + Phosphate + cDPG  (cytosol)
   Genes: fig|266.10.peg.2859

1353. 9 methyl trans dec 2 enoyl ACP NAD plus oxidoreductase A specific (Prxn05441[c0])
   H plus + NADH + 9 methyl trans dec 2 enoyl ACP → NAD + 9 methyl decanoyl ACP  (cytosol)
   Genes: fig|266.10.peg.3950 or fig|266.10.peg.813

1354. 9 methyl decanoyl ACP malonyl acyl carrier protein C acyltransferase decarboxylating (Prxn05396[c0])
   Malonyl acyl carrierprotein + 9 methyl decanoyl ACP → CO2 + ACP + 11 methyl 3 oxo dodecanoyl ACP  (cytosol)
   Genes: fig|266.10.peg.3747 and fig|266.10.peg.1486

1355. 11 methyl 3 oxo dodecanoyl ACP NADP plus oxidoreductase (Prxn05397[c0])
   H plus + NADPH + 11 methyl 3 oxo dodecanoyl ACP → NADP + 11 methyl 3 hydroxy dodecanoyl ACP  (cytosol)
   Genes: unknown gene

1356. 11 methyl 3 hydroxy dodecanoyl ACP hydro lyase (Prxn05398[c0])
   11 methyl 3 hydroxy dodecanoyl ACP → H2O + 11 methyl trans dodec 2 enoyl ACP  (cytosol)
   Genes: unknown gene

1357. R04916 (Prxn03365[c0])
   H2O + NAD + 5 2 Formylethyl 4 6 dihydroxypicolinate ⇌ 2 H plus + NADH + 5 2 Carboxyethyl 4 6 dihydroxypicolinate  (cytosol)
   Genes: fig|266.10.peg.2539

1358. glutathione NADP plus oxidoreductase (Prxn00086[c0])
   2 GSH + NADP ⇌ H plus + NADPH + Oxidized glutathione  (cytosol)
   Genes: fig|266.10.peg.2857

1359. R05592 (Prxn03871[c0])
   H2O + 2 Oxocyclohexane 1 carbonyl CoA ⇌ 2 H plus + Pimeloyl CoA  (cytosol)
   Genes: fig|266.10.peg.2615

1360. ATP selenide water phosphotransferase (Prxn02569[c0])
   ATP + H2O + Selenide ⇌ 2 H plus + Phosphate + AMP + Selenophosphate  (cytosol)
   Genes: fig|266.10.peg.2485

1361. trichloroethanol NAD plus oxidoreductase (Prxn04908[c0])
   H plus + NADH + Chloral hydrate ⇌ H2O + NAD + Trichloroethanol  (cytosol)
   Genes: fig|266.10.peg.158 or fig|266.10.peg.5147 or fig|266.10.peg.3258 or fig|266.10.peg.2967 or fig|266.10.peg.3019

1362. ATP glycerol 3 phosphotransferase (Prxn00615[c0])
   ATP + Glycerol ⇌ H plus + ADP + Glycerol 3 phosphate  (cytosol)
   Genes: fig|266.10.peg.98 or fig|266.10.peg.3540 or fig|266.10.peg.2145 or fig|266.10.peg.1152

1363. Acyl CoA retinol O acyltransferase (Prxn06160[c0])
   Retinol + Acyl CoA ⇌ H plus + CoA + Retinyl ester  (cytosol)
   Genes: fig|266.10.peg.3408 or fig|266.10.peg.189 or fig|266.10.peg.901 or fig|266.10.peg.1156

1364. 4 methyl trans pent 2 enoyl ACP NAD plus oxidoreductase A specific (Prxn05445[c0])
   H plus + NADH + 4 methyl trans pent 2 enoyl ACP → NAD + 4 methyl pentanoyl ACP  (cytosol)
   Genes: fig|266.10.peg.813 or fig|266.10.peg.3950

1365. 4 methyl pentanoyl ACP malonyl acyl carrier protein C acyltransferase decarboxylating (Prxn05413[c0])
   Malonyl acyl carrierprotein + 4 methyl pentanoyl ACP → CO2 + ACP + 6 methyl 3 oxo heptanoyl ACP  (cytosol)
   Genes: fig|266.10.peg.1486 and fig|266.10.peg.3747

1366. R07678 (Prxn07493[c0])
   H plus + Phosphate + GDP L galactose ⇌ GDP + L Galactose 1 phosphate  (cytosol)
   Genes: fig|266.10.peg.2305

1367. Nitrite reductase NADPH (Prxn00569[c0])
   5 H plus + 3 NADPH + Nitrite → 2 H2O + 3 NADP + NH3  (cytosol)
   Genes: fig|266.10.peg.3608 or fig|266.10.peg.3607

1368. 3 octaprenyl 4 hydroxybenzoate carboxy lyase (Prxn03393[c0])
   H plus + 3 Octaprenyl 4 hydroxybenzoate → CO2 + 2 Octaprenylphenol  (cytosol)
   Genes: fig|266.10.peg.3309 or fig|266.10.peg.3459

1369. 2 octaprenylphenol hydroxylase (Prxn12225[c0])
   O2 + 2 2 Octaprenylphenol → 2 2 Octaprenyl 6 hydroxyphenol  (cytosol)
   Genes: unknown gene

1370. S adenosyl L methionine 3 all trans octaprenylbenzene 1 2 diol 2 O methyltransferase (Prxn03395[c0])
   S Adenosyl L methionine + 2 Octaprenyl 6 hydroxyphenol ⇌ H plus + S Adenosyl homocysteine + 2 Octaprenyl 6 methoxyphenol  (cytosol)
   Genes: fig|266.10.peg.2291

1371. S adenosyl L methionine myricetin O methyltransferase (Prxn04631[c0])
   S Adenosyl L methionine + Laricitrin ⇌ H plus + S Adenosyl homocysteine + Syringetin  (cytosol)
   Genes: fig|266.10.peg.2340

1372. S adenosylmethione 2 demthylmenaquinone methyltransferase menaquinone 7 (Prxn13661[c0])
   H plus + S Adenosyl homocysteine + Menaquinone 7 → S Adenosyl L methionine + 2dmmq7  (cytosol)
   Genes: unknown gene

1373. Methyltransferase (Prxn11944[c0])
   S Adenosyl L methionine + Tetrahydropteroyltri L glutamate → H plus + S Adenosyl homocysteine + 5 Methyltetrahydropteroyltri L glutamate  (cytosol)
   Genes: fig|266.10.peg.1885

1374. S-adenosyl-L-methionine:precorrin-4 C20-methyltransferase (Prxn02775[c0])
   S Adenosyl L methionine + Precorrin 2 ⇌ H plus + S Adenosyl homocysteine + Precorrin 3A  (cytosol)

1375. S-adenosyl-L-methionine:precorrin-3B C17-methyltransferase (Prxn03513[c0])
   S Adenosyl L methionine + Precorrin 3B ⇌ 2 H plus + S Adenosyl homocysteine + Precorrin 4  (cytosol)

1376. S-adenosyl-L-methionine:precorrin-4 C11 methyltransferase (Prxn03514[c0])
   S Adenosyl L methionine + Precorrin 4 ⇌ H plus + S Adenosyl homocysteine + Precorrin 5  (cytosol)

1377. S-Adenosyl-L-methionine:1-precorrin-6Y C5,15-methyltransferase (C-12-decarboxylating) (Prxn03491[c0])
   S Adenosyl L methionine + Precorrin 6B ⇌ 2 H plus + CO2 + 2 S Adenosyl homocysteine + Precorrin 8  (cytosol)

1378. 12 methyl trans tridec 2 enoyl ACP NAD plus oxidoreductase A specific (Prxn05449[c0])
   H plus + NADH + 12 methyl trans tridec 2 enoyl ACP → NAD + 12 methyl tridecanoyl ACP  (cytosol)
   Genes: fig|266.10.peg.813 or fig|266.10.peg.3950

1379. 12 methyl tridecanoyl ACP malonyl acyl carrier protein C acyltransferase decarboxylating (Prxn05429[c0])
   Malonyl acyl carrierprotein + 12 methyl tridecanoyl ACP → CO2 + ACP + 14 methyl 3 oxo pentadecanoyl ACP  (cytosol)
   Genes: fig|266.10.peg.1486 and fig|266.10.peg.3747

1380. CMP N acetylneuraminate alpha N acetylneuraminyl 2 3 beta D galactoside alpha 2 8 N acetylneuraminyltransferase (Prxn06735[c0])
   CMP N acetylneuraminate + GM3 ⇌ H plus + CMP + GD3  (cytosol)
   Genes: fig|266.10.peg.1348

1381. D Mannonate NAD plus 5 oxidoreductase (Prxn01775[c0])
   NAD + D Mannonate ⇌ H plus + NADH + D Fructuronate  (cytosol)
   Genes: fig|266.10.peg.687

1382. 4 Carboxymuconolactone carboxy lyase (Prxn02483[c0])
   H plus + 4 Carboxymuconolactone → CO2 + 3 oxoadipate enol lactone  (cytosol)
   Genes: fig|266.10.peg.3255 or fig|266.10.peg.4897 or fig|266.10.peg.5013 or fig|266.10.peg.443 or fig|266.10.peg.4899 or fig|266.10.peg.5012

1383. 5 oxo 2 5 dihydrofuran 2 acetate delta3 delat2 isomerase (Prxn02971[c0])
   Muconolactone ⇌ 3 oxoadipate enol lactone  (cytosol)
   Genes: fig|266.10.peg.365

1384. 4 carboxymethylbut 3 en 4 olide enol lactonohydrolase (Prxn02144[c0])
   H2O + 3 oxoadipate enol lactone → H plus + 3 Oxoadipate  (cytosol)
   Genes: fig|266.10.peg.2959 or fig|266.10.peg.444 or fig|266.10.peg.372

1385. IMP NAD plus oxidoreductase (Prxn00834[c0])
   H2O + NAD + IMP ⇌ H plus + NADH + XMP  (cytosol)
   Genes: fig|266.10.peg.4137

1386. D glyceraldehyde 3 phosphate NADP plus oxidoreductase phosphorylating (Prxn00782[c0])
   H plus + NADPH + 1 3 Bisphospho D glycerate → Phosphate + NADP + Glyceraldehyde3 phosphate  (cytosol)
   Genes: fig|266.10.peg.5036 or fig|266.10.peg.3339 or fig|266.10.peg.2968

1387. 1S 2R 1 C indol 3 ylglycerol 3 phosphate D glyceraldehyde 3 phosphate lyase (Prxn01682[c0])
   Indoleglycerol phosphate ⇌ Glyceraldehyde3 phosphate + indol  (cytosol)
   Genes: (fig|266.10.peg.3837 and fig|266.10.peg.3065) or fig|266.10.peg.3819

1388. sedoheptulose 7 phosphate D glyceraldehyde 3 phosphate glyceronetransferase (Prxn01333[c0])
   Glyceraldehyde3 phosphate + Sedoheptulose7 phosphate ⇌ D Erythrose4 phosphate + D fructose 6 phosphate  (cytosol)
   Genes: fig|266.10.peg.2384 or fig|266.10.peg.2836

1389. beta D Glucose 6 phosphate ketol isomerase (Prxn02380[c0])
   beta D Glucose 6 phosphate ⇌ D fructose 6 phosphate  (cytosol)
   Genes: fig|266.10.peg.1393

1390. D mannose 6 phosphate aldose ketose isomerase (Prxn00559[c0])
   D mannose 6 phosphate ⇌ D fructose 6 phosphate  (cytosol)
   Genes: fig|266.10.peg.2120 or fig|266.10.peg.1797

1391. D Fructose 6 phosphate D glyceraldehyde 3 phosphate glycolaldehyde transferase (Prxn00785[c0])
   Glyceraldehyde3 phosphate + D fructose 6 phosphate ⇌ D Xylulose5 phosphate + D Erythrose4 phosphate  (cytosol)
   Genes: fig|266.10.peg.4053 or fig|266.10.peg.3127

1392. D Ribulose 5 phosphate 3 epimerase (Prxn01116[c0])
   D Ribulose5 phosphate ⇌ D Xylulose5 phosphate  (cytosol)
   Genes: fig|266.10.peg.2308 or fig|266.10.peg.4542

1393. Sedoheptulose 7 phosphate D glyceraldehyde 3 phosphate glycolaldehyde transferase (Prxn01200[c0])
   Glyceraldehyde3 phosphate + Sedoheptulose7 phosphate ⇌ D Xylulose5 phosphate + ribose 5 phosphate  (cytosol)
   Genes: fig|266.10.peg.4053 or fig|266.10.peg.3127

1394. D Ribose 1 5 phosphomutase (Prxn00778[c0])
   Ribose 1 phosphate ⇌ ribose 5 phosphate  (cytosol)
   Genes: fig|266.10.peg.4997 or fig|266.10.peg.3932

1395. S-Adenosyl-L-methionine:1-precorrin-6Y C5,15-methyltransferase (C-12-decarboxylating) (Prxn00777[c0])
   ribose 5 phosphate ⇌ D Ribulose5 phosphate  (cytosol)

1396. D ribulose 5 phosphate formate lyase L 3 4 dihydroxybutan 2 one 4 phosphate forming (Prxn05040[c0])
   D Ribulose5 phosphate → H plus + Formate + 3 4 dihydroxy 2 butanone4 phosphate  (cytosol)
   Genes: (fig|266.10.peg.2928 or fig|266.10.peg.1693) and (fig|266.10.peg.5154 or fig|266.10.peg.1693)

1397. Formate tetrahydrofolate ligase ADP forming (Prxn00690[c0])
   ATP + Formate + Tetrahydrofolate ⇌ ADP + Phosphate + 10 Formyltetrahydrofolate  (cytosol)
   Genes: fig|266.10.peg.3893 or fig|266.10.peg.3169

1398. 10 Formyltetrahydrofolate amidohydrolase (Prxn00691[c0])
   H2O + 10 Formyltetrahydrofolate → H plus + Formate + Tetrahydrofolate  (cytosol)
   Genes: fig|266.10.peg.103 or fig|266.10.peg.3274 or fig|266.10.peg.2265 or fig|266.10.peg.4616

1399. Formate NAD plus oxidoreductase (Prxn00371[c0])
   NAD + Formate → NADH + CO2  (cytosol)
   Genes: fig|266.10.peg.2085 or fig|266.10.peg.2593 or fig|266.10.peg.2594 or fig|266.10.peg.2591 or fig|266.10.peg.2592 or fig|266.10.peg.350

1400. S lactate acetaldehyde lyase formate forming (Prxn00542[c0])
   L Lactate ⇌ Formate + Acetaldehyde  (cytosol)
   Genes: fig|266.10.peg.1968

1401. cobalt precorrin 5A acylhydrolase (Prxn07586[c0])
   H2O + Cobalt precorrin 5 ⇌ Acetaldehyde + Cobalt precorrin 5B  (cytosol)
   Genes: fig|266.10.peg.1150

1402. L threonine acetaldehyde lyase glycine forming (Prxn00541[c0])
   L Threonine ⇌ Glycine + Acetaldehyde  (cytosol)
   Genes: fig|266.10.peg.2862

1403. glycine oxidase (Prxn07295[c0])
   Glycine → 3 H plus + Iminoglycine  (cytosol)
   Genes: fig|266.10.peg.2637

1404. 2 Carboxy 2 5 dihydro 5 oxofuran 2 acetate lyase decyclizing (Prxn02369[c0])
   4 Carboxymuconolactone ⇌ H plus + 3 Carboxy cis cis muconate  (cytosol)
   Genes: fig|266.10.peg.439

1405. ATP N ribosylnicotinamide 5 phosphotransferase (Prxn01671[c0])
   ATP + N Ribosylnicotinamide ⇌ H plus + ADP + Nicotinamide ribonucleotide  (cytosol)
   Genes: fig|266.10.peg.2864

1406. trans 2 hexenoyl CoA reductase NAD plus (Prxn10010[c0])
   H plus + NADH + 2E Hexenoyl CoA → NAD + Hexanoyl CoA  (cytosol)
   Genes: fig|266.10.peg.3749

1407. retinol NAD plus oxidoreductase (Prxn01530[c0])
   NAD + Retinol ⇌ H plus + NADH + Retinal  (cytosol)
   Genes: fig|266.10.peg.2967 or fig|266.10.peg.3019 or fig|266.10.peg.158 or fig|266.10.peg.3258 or fig|266.10.peg.5147

1408. 3 Phospho D glycerate NAD plus 2 oxidoreductase (Prxn01101[c0])
   NAD + 3 Phosphoglycerate ⇌ H plus + NADH + 3 Phosphonooxypyruvate  (cytosol)
   Genes: fig|266.10.peg.2118 or fig|266.10.peg.767 or fig|266.10.peg.4970 or fig|266.10.peg.4440 or fig|266.10.peg.664 or fig|266.10.peg.3333 or fig|266.10.peg.3481

1409. anteisoheptadecanoyl phosphatidylserine decarboxylase (Prxn10233[c0])
   2 H plus + Dianteisoheptadecanoylphosphatidylserine ⇌ CO2 + Dianteisoheptadecanoylphosphatidylethanolamine  (cytosol)
   Genes: fig|266.10.peg.4828

1410. ATP D glucose 6 phosphotransferase (Prxn00216[c0])
   ATP + D Glucose ⇌ H plus + ADP + D glucose 6 phosphate  (cytosol)
   Genes: fig|266.10.peg.1082

1411. CMP N acetylneuraminate alpha N acetylneuraminyl 2 3 beta D galactoside alpha 2 8 N acetylneuraminyltransferase (Prxn06728[c0])
   CMP N acetylneuraminate + alpha N Acetylneuraminyl 2 3 beta D galactosyl R ⇌ H plus + CMP + alpha N Acetylneuraminyl 2 8 alpha N acetylneuraminyl 2 3 beta D galactosyl R  (cytosol)
   Genes: fig|266.10.peg.1348

1412. Lysophospholipase L1 2 acylglycerophosphoethanolamine n C18 0 periplasm (Prxn08808[c0])
   H plus + H2O + L 2 Lysophosphatidylethanolamine → Glycerophosphoethanolamine + ocdca  (cytosol)
   Genes: fig|266.10.peg.1517

1413. sn Glycero 3 phosphoethanolamine glycerophosphohydrolase (Prxn01073[c0])
   H2O + Glycerophosphoethanolamine → H plus + Glycerol 3 phosphate + Aminoethanol  (cytosol)
   Genes: fig|266.10.peg.4764 or fig|266.10.peg.2497

1414. 1 hydroxymethylnaphthalene NAD plus oxidoreductase (Prxn04726[c0])
   NAD + 1 Naphthalenemethanol ⇌ H plus + NADH + 1 Naphthaldehyde  (cytosol)
   Genes: fig|266.10.peg.2967 or fig|266.10.peg.3019 or fig|266.10.peg.158 or fig|266.10.peg.3258 or fig|266.10.peg.5147

1415. beta D fructose 2 6 bisphosphate 2 phosphohydrolase (Prxn00550[c0])
   H2O + D Fructose 2 6 bisphosphate ⇌ 2 H plus + Phosphate + D fructose 6 phosphate  (cytosol)
   Genes: fig|266.10.peg.3723

1416. 2 Isopentenyl diphosphate ATP delta2 isopentenyltransferase (Prxn07841[c0])
   ATP + DMAPP ⇌ PPi + H plus + Isopentenyl ATP  (cytosol)
   Genes: fig|266.10.peg.1197

1417. Hexadecanoyl acyl carrier protein malonyl CoA C acyltransferasedecarboxylating oxoacyl and enoyl reducing (Prxn05328[c0])
   H plus + NADH + 2E Hexadecenoyl acp → NAD + hexadecanoyl acp  (cytosol)
   Genes: fig|266.10.peg.813 or fig|266.10.peg.3950

1418. 3 Oxooctodecanoyl ACP malonyl acyl carrier protein C acyltransferase decarboxylating (Prxn05460[c0])
   Malonyl acyl carrierprotein + hexadecanoyl acp → CO2 + ACP + 3 Oxooctodecanoyl ACP  (cytosol)
   Genes: fig|266.10.peg.1486 and fig|266.10.peg.3747

1419. 4 2 carboxyphenyl 4 oxobutanoyl CoA dehydratase cyclizing (Prxn05024[c0])
   H plus + Succinylbenzoyl CoA → H2O + 1 4 Dihydroxy 2 naphthoyl CoA  (cytosol)
   Genes: fig|266.10.peg.3197

1420. Biotin sulfoxide reductase (Prxn08178[c0])
   H plus + NADH + d biotin d sulfoxide ⇌ H2O + BIOT + NAD  (cytosol)
   Genes: fig|266.10.peg.3477

1421. Biotin sulfoxide reductase (Prxn08179[c0])
   H plus + NADPH + d biotin d sulfoxide ⇌ H2O + BIOT + NADP  (cytosol)
   Genes: fig|266.10.peg.3477

1422. 2 phenyl 1 3 propanediol monocarbamate NAD plus oxidoreductase (Prxn11834[c0])
   NAD + 2 Phenyl 1 3 propanediol monocarbamate ⇌ H plus + NADH + 3 Carbamoyl 2 phenylpropionaldehyde  (cytosol)
   Genes: fig|266.10.peg.3019 or fig|266.10.peg.2967 or fig|266.10.peg.5147 or fig|266.10.peg.3258 or fig|266.10.peg.158

1423. Tetradecanoyl acyl carrier protein malonyl CoA C acyltransferasedecarboxylating oxoacyl and enoyl reducing (Prxn05323[c0])
   NAD + Myristoyl ACP ⇌ 2 H plus + NADH + 2E Tetradecenoyl acp  (cytosol)
   Genes: fig|266.10.peg.813 or fig|266.10.peg.3950

1424. S Methyl 3 phospho 1 thio D glycerate phosphohydrolase (Prxn03002[c0])
   H2O + S Methyl 3 phospho 1 thio D glycerate ⇌ H plus + Phosphate + S Methyl 1 thio D glycerate  (cytosol)
   Genes: fig|266.10.peg.4163 or fig|266.10.peg.2102

1425. Lysophospholipase L1 2 acylglycerophosphoethanolamine n C14 1 periplasm (Prxn08805[c0])
   H2O + 1 Acyl sn glycero 3 phosphoethanolamine tetradec 7 enoyl ⇌ H plus + Glycerophosphoethanolamine + tetradecenoate  (cytosol)
   Genes: fig|266.10.peg.1517

1426. Pantoate NADP plus 2 oxidoreductase (Prxn01790[c0])
   NADP + Pantoate ⇌ H plus + NADPH + 2 Dehydropantoate  (cytosol)
   Genes: fig|266.10.peg.594 or fig|266.10.peg.594

1427. ATP NAD plus 2 phosphotransferase (Prxn00077[c0])
   ATP + NAD ⇌ H plus + ADP + NADP  (cytosol)
   Genes: fig|266.10.peg.4418

1428. 14 methyl trans hexa dec 2 enoyl ACP NAD plus oxidoreductase A specific (Prxn05438[c0])
   H plus + NADH + 14 methyl trans hexa dec 2 enoyl ACP → NAD + 14 methyl hexa decanoyl ACP  (cytosol)
   Genes: fig|266.10.peg.813 or fig|266.10.peg.3950

1429. Nicotinate nucleotide dimethylbenzimidazole phospho D ribosyltransferase (Prxn02897[c0])
   Nicotinate ribonucleotide + Dimethylbenzimidazole ⇌ H plus + Niacin + alpha Ribazole 5 phosphate  (cytosol)
   Genes: fig|266.10.peg.1681

1430. Gentisate oxygen 1 2 oxidoreductase decyclizing (Prxn01919[c0])
   O2 + Gentisate ⇌ H plus + Maleylpyruvate  (cytosol)
   Genes: fig|266.10.peg.2890

1431. ADP alpha D aldose 1 phosphate adenylyltransferase (Prxn06322[c0])
   ADP + beta L Aldose 1 phosphate ⇌ H plus + Phosphate + ADP aldose  (cytosol)
   Genes: fig|266.10.peg.4982

1432. isopentadecanoyl phosphatidate cytidylyltransferase (Prxn10223[c0])
   CTP + 1 2 diisopentadecanoyl sn glycerol 3 phosphate ⇌ PPi + H plus + CDP 1 2 diisopentadecanoylglycerol  (cytosol)
   Genes: fig|266.10.peg.2071 or fig|266.10.peg.3778

1433. RXN 5183c (Prxn04658[c0])
   H plus + NADPH + N2 Acetyl L aminoadipyl delta phosphate → Phosphate + NADP + N2 Acetyl L aminoadipate semialdehyde  (cytosol)
   Genes: fig|266.10.peg.2539

1434. 2 formylbenzoate NAD plus oxidoreductase (Prxn03915[c0])
   H2O + NAD + o Formylbenzoic acid ⇌ 2 H plus + NADH + Phthalate  (cytosol)
   Genes: fig|266.10.peg.2539

1435. Cytidine aminohydrolase (Prxn01368[c0])
   H plus + H2O + Cytidine → NH3 + Uridine  (cytosol)
   Genes: fig|266.10.peg.4999 or fig|266.10.peg.4615 or fig|266.10.peg.2264 or fig|266.10.peg.3275 or fig|266.10.peg.102

1436. D Mannitol NAD plus 2 oxidoreductase (Prxn00629[c0])
   NAD + D Mannitol ⇌ H plus + NADH + D Fructose  (cytosol)
   Genes: fig|266.10.peg.935

1437. ATP adenosine 5 phosphotransferase (Prxn00134[c0])
   ATP + Adenosine ⇌ H plus + ADP + AMP  (cytosol)
   Genes: fig|266.10.peg.2578

1438. 3 Hydroxy 2 methylpropanoate NAD plus oxidoreductase (Prxn01480[c0])
   NAD + 3 Hydroxyisobutyrate ⇌ H plus + NADH + 3 Oxo 2 methylpropanoate  (cytosol)
   Genes: fig|266.10.peg.3640 or fig|266.10.peg.4599 or fig|266.10.peg.3751 or fig|266.10.peg.2924 or fig|266.10.peg.3712 or fig|266.10.peg.661 or fig|266.10.peg.1267 or fig|266.10.peg.3640

1439. Phosphatidylserine decarboxylase n C14 1 (Prxn09199[c0])
   2 H plus + phosphatidylserine ditetradec 7 enoyl ⇌ CO2 + phosphatidylethanolamine ditetradec 7 enoyl  (cytosol)
   Genes: fig|266.10.peg.4828

1440. dTDP 6 deoxy L mannose NADP plus 4 oxidoreductase (Prxn02003[c0])
   NADP + dTDP rhamnose ⇌ H plus + NADPH + dTDP 4 oxo L rhamnose  (cytosol)
   Genes: fig|266.10.peg.4544 or fig|266.10.peg.4544

1441. 2E 6E farnesyl diphosphate lyase 3E 6E alpha farnesene forming (Prxn14294[c0])
   Farnesyldiphosphate ⇌ PPi + H plus + alpha Farnesene  (cytosol)
   Genes: fig|266.10.peg.2205

1442. Dihydrolipoamide NAD plus oxidoreductase (Prxn01241[c0])
   NAD + Dihydrolipoamide ⇌ H plus + Lipoamide + NADH  (cytosol)
   Genes: fig|266.10.peg.4758 or fig|266.10.peg.4158 or fig|266.10.peg.1190

1443. R08185 (Prxn11720[c0])
   H2O + Lignoceroyl CoA ⇌ 2 H plus + CoA + tetracosanoate  (cytosol)
   Genes: fig|266.10.peg.2615

1444. L Histidinol NAD plus oxidoreductase (Prxn00859[c0])
   H2O + 2 NAD + L Histidinol ⇌ 3 H plus + 2 NADH + L Histidine  (cytosol)
   Genes: fig|266.10.peg.1384

1445. R06935 (Prxn04744[c0])
   H2O + NAD + 4 Hydroxymethylsalicylaldehyde ⇌ 2 H plus + NADH + 4 Hydroxymethylsalicylate  (cytosol)
   Genes: fig|266.10.peg.2539

1446. Lysophospholipase L1 2 acylglycerophosphoglycerol n C14 0 periplasm (Prxn08811[c0])
   H2O + 1 Acyl sn glycero 3 phosphoglycerol tetradecanoyl ⇌ H plus + Glycerophosphoglycerol + Myristic acid  (cytosol)
   Genes: fig|266.10.peg.1517

1447. ATP D Gluconate 6 phosphotransferase (Prxn01275[c0])
   ATP + GLCN ⇌ H plus + ADP + 6 Phospho D gluconate  (cytosol)
   Genes: fig|266.10.peg.3775 or fig|266.10.peg.3775

1448. Thiosulfate thiol sulfurtransferase (Prxn06060[c0])
   2 GSH + H2S2O3 ⇌ H plus + H2S + Sulfite + Oxidized glutathione  (cytosol)
   Genes: fig|266.10.peg.1337 or fig|266.10.peg.3998 or fig|266.10.peg.2037

1449. L Citrulline L aspartate ligase AMP forming (Prxn01434[c0])
   ATP + L Aspartate + Citrulline ⇌ PPi + 2 H plus + AMP + L Argininosuccinate  (cytosol)
   Genes: fig|266.10.peg.1244

1450. Precorrin 8X 11 12 methylmutase (Prxn03512[c0])
   3 H plus + Precorrin 8 ⇌ Hydrogenobyrinate  (cytosol)
   Genes: fig|266.10.peg.3579

1451. S-Adenosyl-L-methionine:1-precorrin-6Y C5,15-methyltransferase (C-12-decarboxylating) (Prxn06887[c0])
   ATP + H2O + 2 L Glutamine + Hydrogenobyrinate → 2 H plus + 2 ADP + 2 Phosphate + 2 L Glutamate + Hydrogenobyrinate diamide  (cytosol)

1452. glutamate racemase (Prxn00193[c0])
   L Glutamate ⇌ D Glutamate  (cytosol)
   Genes: fig|266.10.peg.2047 or fig|266.10.peg.1352

1453. D glutamate hydro lyase cyclizing 5 oxo D proline forming (Prxn01157[c0])
   D Glutamate ⇌ H2O + 5 Oxo D proline  (cytosol)
   Genes: fig|266.10.peg.1539

1454. UDP N acetylmuramoyl L alanine D glutamate ligaseADP forming (Prxn02008[c0])
   ATP + D Glutamate + UDP N acetylmuramoyl L alanine → H plus + ADP + Phosphate + UDP N acetylmuramoyl L alanyl D glutamate  (cytosol)
   Genes: unknown gene

1455. 3 Ureidoisobutyrate amidohydrolase (Prxn03188[c0])
   2 H plus + H2O + 3 Ureidoisobutyrate → CO2 + NH3 + 3 Aminoisobutanoate  (cytosol)
   Genes: fig|266.10.peg.298 or fig|266.10.peg.3416

1456. D Glycerate NAD plus 2 oxidoreductase (Prxn01011[c0])
   NAD + Glycerate ⇌ H plus + NADH + Hydroxypyruvate  (cytosol)
   Genes: fig|266.10.peg.1404 or fig|266.10.peg.1404 or fig|266.10.peg.1404

1457. dihydrofolate NADP plus oxidoreductase (Prxn01602[c0])
   NADP + Dihydrofolate ⇌ H plus + NADPH + Folate  (cytosol)
   Genes: fig|266.10.peg.5090 or fig|266.10.peg.2171

1458. 4 methyl trans hex 2 enoyl ACP NAD plus oxidoreductase A specific (Prxn05433[c0])
   H plus + NADH + 4 methyl trans hex 2 enoyl ACP → NAD + 4 methyl hexanoyl ACP  (cytosol)
   Genes: fig|266.10.peg.3950 or fig|266.10.peg.813

1459. 4 methyl hexanoyl ACP malonyl acyl carrier protein C acyltransferase decarboxylating (Prxn05363[c0])
   Malonyl acyl carrierprotein + 4 methyl hexanoyl ACP → CO2 + ACP + 6 methyl 3 oxo octanoyl ACP  (cytosol)
   Genes: fig|266.10.peg.3747 and fig|266.10.peg.1486

1460. 6 methyl 3 oxo octanoyl ACP NADP plus oxidoreductase (Prxn05364[c0])
   H plus + NADPH + 6 methyl 3 oxo octanoyl ACP → NADP + 6 methyl 3 hydroxy octanoyl ACP  (cytosol)
   Genes: unknown gene

1461. 6 methyl 3 hydroxy octanoyl ACP hydro lyase (Prxn05365[c0])
   6 methyl 3 hydroxy octanoyl ACP → H2O + 6 methyl trans oct 2 enoyl ACP  (cytosol)
   Genes: unknown gene

1462. methionyl aminopeptidase (Prxn12636[c0])
   H plus + H2O + met L ala L ⇌ L Methionine + L Alanine  (cytosol)
   Genes: fig|266.10.peg.1175 or fig|266.10.peg.5311 or fig|266.10.peg.3290 or fig|266.10.peg.3520 or fig|266.10.peg.858 or fig|266.10.peg.2137 or fig|266.10.peg.2468

1463. RXN0 6978c (Prxn12642[c0])
   H2O + Ala His ⇌ L Alanine + L Histidine  (cytosol)
   Genes: fig|266.10.peg.1175 or fig|266.10.peg.5311 or fig|266.10.peg.3290 or fig|266.10.peg.858 or fig|266.10.peg.3520 or fig|266.10.peg.2137 or fig|266.10.peg.2468

1464. 6 Carboxyhexanoyl CoA L alanine C carboxyhexanoyltransferase decarboxylating (Prxn02297[c0])
   H plus + L Alanine + Pimeloyl CoA → CoA + CO2 + 8 Amino 7 oxononanoate  (cytosol)
   Genes: fig|266.10.peg.3760

1465. S Adenosyl L methionine 8 amino 7 oxononanoate aminotransferase (Prxn02312[c0])
   S Adenosyl L methionine + 8 Amino 7 oxononanoate ⇌ 7 8 Diaminononanoate + S Adenosyl 4 methylthio 2 oxobutanoate  (cytosol)
   Genes: fig|266.10.peg.3762

1466. UDP N acetylmuramate L alanine ligase ADP forming (Prxn02286[c0])
   ATP + L Alanine + UDP MurNAc → H plus + ADP + Phosphate + UDP N acetylmuramoyl L alanine  (cytosol)
   Genes: unknown gene

1467. beta D Glucose 6 phosphate NADP plus 1 oxoreductase (Prxn01975[c0])
   NADP + beta D Glucose 6 phosphate ⇌ H plus + NADPH + 6 phospho D glucono 1 5 lactone  (cytosol)
   Genes: fig|266.10.peg.1391

1468. 5 deoxy 5 fluorocytidine aminohydrolase (Prxn11749[c0])
   H plus + H2O + 5 Deoxy 5 fluorocytidine ⇌ NH3 + Doxifluridine  (cytosol)
   Genes: fig|266.10.peg.4615 or fig|266.10.peg.2264 or fig|266.10.peg.3275 or fig|266.10.peg.102

1469. 8 methyl trans non 2 enoyl ACP NAD plus oxidoreductase A specific (Prxn05447[c0])
   H plus + NADH + 8 methyl trans non 2 enoyl ACP → NAD + 8 methyl nonanoyl ACP  (cytosol)
   Genes: fig|266.10.peg.813 or fig|266.10.peg.3950

1470. 8 methyl nonanoyl ACP malonyl acyl carrier protein C acyltransferase decarboxylating (Prxn05421[c0])
   Malonyl acyl carrierprotein + 8 methyl nonanoyl ACP → CO2 + ACP + 10 methyl 3 oxo undecanoyl ACP  (cytosol)
   Genes: fig|266.10.peg.1486 and fig|266.10.peg.3747

1471. Phosphatidylserine decarboxylase n C18 1 (Prxn09203[c0])
   2 H plus + phosphatidylserine dioctadec 11 enoyl ⇌ CO2 + phosphatidylethanolamine dioctadec 11 enoyl  (cytosol)
   Genes: fig|266.10.peg.4828

1472. Guanine aminohydrolase (Prxn01225[c0])
   H plus + H2O + Guanine → NH3 + XAN  (cytosol)
   Genes: fig|266.10.peg.3432 or fig|266.10.peg.1987 or fig|266.10.peg.3423 or fig|266.10.peg.4996

1473. xanthine NAD plus oxidoreductase (Prxn01522[c0])
   H2O + NAD + XAN → H plus + NADH + Urate  (cytosol)
   Genes: fig|266.10.peg.3425 and fig|266.10.peg.3426 and fig|266.10.peg.3426

1474. 2 Isopentenyl diphosphate ADP delta2 isopentenyltransferase (Prxn07842[c0])
   ADP + DMAPP ⇌ PPi + H plus + Isopentenyl ADP  (cytosol)
   Genes: fig|266.10.peg.1197

1475. Uroporphyrinogen III carboxy lyase (Prxn02288[c0])
   4 H plus + UroporphyrinogenIII ⇌ 4 CO2 + CoproporphyrinogenIII  (cytosol)
   Genes: fig|266.10.peg.3210

1476. R08096 (Prxn07885[c0])
   H2O + NAD + S Citronellal ⇌ 2 H plus + NADH + Citronellate  (cytosol)
   Genes: fig|266.10.peg.2539

1477. CDP glycerol polyglycerophosphate glycerophosphotransferase (Prxn10192[c0])
   45 CDPglycerol + N Acetyl beta D mannosaminyl 1 4 N acetyl D glucosaminyldiphosphoundecaprenol ⇌ 45 H plus + 45 CMP + Prenol 45n teichoic acid  (cytosol)
   Genes: fig|266.10.peg.3397 and unknown gene

1478. Lysophospholipase L2 2 acylglycerophosphoethanolamine n C16 1 (Prxn08842[c0])
   H2O + 2 Acyl sn glycero 3 phosphoethanolamine hexadec 9 enoyl ⇌ H plus + Glycerophosphoethanolamine + hexadecenoate  (cytosol)
   Genes: fig|266.10.peg.1517

1479. 5 oxopent 3 ene 1 2 5 tricarboxylate carboxy lyase (Prxn03041[c0])
   H plus + 5 Carboxy 2 oxohept 3 enedioate → CO2 + 2 Hydroxyhepta 2 4 dienedioate  (cytosol)
   Genes: fig|266.10.peg.2970

1480. R04134 (Prxn02885[c0])
   2 Hydroxyhepta 2 4 dienedioate → 2 Oxohept 3 enedioate  (cytosol)
   Genes: fig|266.10.peg.2970

1481. acyl CoA dehydrogenase dodecanoyl CoA (Prxn10013[c0])
   H plus + NADH + 2E Dodecenoyl CoA → NAD + Lauroyl CoA  (cytosol)
   Genes: fig|266.10.peg.3749

1482. Lauroyl CoA acetyl CoA C acyltransferase (Prxn06510[c0])
   Acetyl CoA + Lauroyl CoA ⇌ CoA + 3 Oxotetradecanoyl CoA  (cytosol)
   Genes: fig|266.10.peg.4697 or fig|266.10.peg.3711 or fig|266.10.peg.1099 or fig|266.10.peg.3750

1483. allantoate amidinohydrolase decarboxylating (Prxn01747[c0])
   2 H plus + H2O + Allantoate → CO2 + NH3 + Ureidoglycine  (cytosol)
   Genes: fig|266.10.peg.4439

1484. Ureidoglycine aminohydrolase (Prxn03842[c0])
   H2O + Ureidoglycine ⇌ NH3 + Ureidoglycolate  (cytosol)
   Genes: fig|266.10.peg.4439

1485. Hexanoyl acyl carrier protein malonyl CoA C acyltransferasedecarboxylating oxoacyl and enoyl reducing (Prxn05326[c0])
   H plus + NADH + 2E Hexenoyl acp → NAD + Hexanoyl ACP  (cytosol)
   Genes: fig|266.10.peg.3950 or fig|266.10.peg.813

1486. 3 aminopropanal NAD plus oxidoreductase (Prxn00653[c0])
   2 H plus + NADH + beta Alanine ⇌ H2O + NAD + 3 Aminopropanal  (cytosol)
   Genes: fig|266.10.peg.2948 or fig|266.10.peg.3490 or fig|266.10.peg.3311 or fig|266.10.peg.3341 or fig|266.10.peg.5146 or fig|266.10.peg.1969 or fig|266.10.peg.4766 or fig|266.10.peg.4578 or fig|266.10.peg.1162 or fig|266.10.peg.1645 or fig|266.10.peg.157 or fig|266.10.peg.4902 or fig|266.10.peg.3106 or fig|266.10.peg.3242

1487. L Proline NAD plus 5 oxidoreductase (Prxn00929[c0])
   NAD + L Proline ⇌ 2 H plus + NADH + 1 Pyrroline 5 carboxylate  (cytosol)
   Genes: fig|266.10.peg.4972 or fig|266.10.peg.4647 or fig|266.10.peg.382

1488. Lysophospholipase L1 2 acylglycerophosphotidate n C16 1 periplasm (Prxn08800[c0])
   H2O + 1 hexadec 9 enoyl sn glycerol 3 phosphate ⇌ 2 H plus + hexadecenoate + Glycerol 3 phosphate  (cytosol)
   Genes: fig|266.10.peg.1517

1489. Ribitol NAD plus 2 oxidoreductase (Prxn01383[c0])
   NAD + Ribitol ⇌ H plus + NADH + D Ribulose  (cytosol)
   Genes: fig|266.10.peg.4931 or fig|266.10.peg.4931

1490. 10 Formyltetrahydrofolate 5 phosphoribosylglycinamide formyltransferase (Prxn03004[c0])
   10 Formyltetrahydrofolate + GAR ⇌ H plus + Tetrahydrofolate + N Formyl GAR  (cytosol)
   Genes: fig|266.10.peg.1998 or fig|266.10.peg.1998

1491. isoheptadecanoyl phosphatidylserine decarboxylase (Prxn10232[c0])
   2 H plus + Diisoheptadecanoylphosphatidylserine ⇌ CO2 + Diisoheptadecanoylphosphatidylethanolamine  (cytosol)
   Genes: fig|266.10.peg.4828

1492. 3 Hydroxytetradecanoly acyl carrier protein UDP N acetyl glucosamine 3 O 3 hydroxytetradecanoyltransferase (Prxn06729[c0])
   H plus + UDP N acetylglucosamine + HMA → ACP + UDP 3 O beta hydroxymyristoyl N acetylglucosamine  (cytosol)
   Genes: fig|266.10.peg.1978

1493. 4 hydroxybenzoate carboxy lyase phenol forming (Prxn00921[c0])
   H plus + 4 Hydroxybenzoate ⇌ CO2 + Phenol  (cytosol)
   Genes: fig|266.10.peg.4828

1494. adenosylcobyric acid R 1 aminopropan 2 ol ligase ADP forming (Prxn05054[c0])
   ATP + Adenosylcobyric acid + 1 Aminopropan 2 ol ⇌ H plus + ADP + Phosphate + Adenosyl cobinamide  (cytosol)
   Genes: fig|266.10.peg.3208

1495. Deoxyadenosine aminohydrolase (Prxn01858[c0])
   H plus + H2O + Deoxyadenosine → NH3 + Deoxyinosine  (cytosol)
   Genes: fig|266.10.peg.4996

1496. Deoxyinosine orthophosphate ribosyltransferase (Prxn01985[c0])
   Phosphate + Deoxyinosine ⇌ HYXN + deoxyribose 1 phosphate  (cytosol)
   Genes: fig|266.10.peg.1217